sulfolactate degradation III in an organism or community that the file does not name
Subsystem of L_lactis_NZ9000 (DriesClose/Validation-PaRMMoSaHN), a genome-scale metabolic model of an organism or community that the file does not name. It holds 7 reactions and 3 genes.

- 2-Oxoglutarate + L-Aspartate <=> L-Glutamate + Oxaloacetate in the cytosol. L-Aspartate:2-oxoglutarate aminotransferase (EC 2.6.1.1), encoded by KDHFCO_00365 or KDHFCO_00920 or KDHFCO_10455. KEGG R00355; MetaNetX MNXR96079.
- 2-Oxoglutarate + L-Phenylalanine <=> L-Glutamate + Phenylpyruvate in the cytosol. L-Phenylalanine:2-oxoglutarate aminotransferase (EC 2.6.1.1, 2.6.1.57, 2.6.1.27), encoded by KDHFCO_00365 or KDHFCO_00920 or KDHFCO_10455. MetaNetX MNXR102631.
- 2-Oxoglutarate + L-Tyrosine <=> L-Glutamate + p-hydroxyphenylpyruvate in the cytosol. L-Tyrosine:2-oxoglutarate aminotransferase (EC 2.6.1.1), encoded by KDHFCO_00365 or KDHFCO_00920 or KDHFCO_10455. KEGG R00734; MetaNetX MNXR105000.
- 2-Oxoglutarate + L-Cysteine <=> L-Glutamate + Mercaptopyruvate in the cytosol. L-Cysteine:2-oxoglutarate aminotransferase (EC 2.6.1.1), encoded by KDHFCO_00365 or KDHFCO_00920 or KDHFCO_10455. KEGG R00895, R00896; MetaNetX MNXR96990.
- 2-Oxoglutarate + L-Cysteate <=> L-Glutamate + 3-Sulfopyruvate in the cytosol. L-Cysteate:2-oxoglutarate aminotransferase (EC 2.6.1.1), encoded by KDHFCO_00365 or KDHFCO_00920 or KDHFCO_10455. KEGG R02433; MetaNetX MNXR95161.
- 2-Oxoglutarate + 3-Sulfinoalanine <=> L-Glutamate + 3-Sulfinopyruvate in the cytosol. 3-Sulfino-L-alanine:2-oxoglutarate aminotransferase (EC 2.6.1.1), encoded by KDHFCO_00365 or KDHFCO_00920 or KDHFCO_10455. KEGG R02619; MetaNetX MNXR107620.
- 2-Oxoglutarate + (2S,4R)-2-amino-4-hydroxypentanedioate <=> L-Glutamate + (2R)-2-hydroxy-4-oxopentanedioate in the cytosol. L-erythro-4-Hydroxyglutamate:2-oxoglutarate aminotransferase (EC 2.6.1.1), encoded by KDHFCO_00365 or KDHFCO_00920 or KDHFCO_10455.

Genes: KDHFCO_00365, KDHFCO_00920, KDHFCO_10455